One subsystem of GCA_000297775.1 (dienerlab/2026_strain_course), a genome-scale metabolic model of an organism or community that the file does not name: 6 reactions and 7 genes.

1. ATP:L-aspartate 4-phosphotransferase, EC 2.7.2.4
   ATP + L-Aspartate <=> ADP + 4-Phospho-L-aspartate  (cytosol)
   Genes: JH815519_1_102
   KEGG R00480; MetaNetX MNXR96085

2. L-Aspartate-4-semialdehyde:NADP+ oxidoreductase (phosphorylating), EC 1.2.1.11
   Phosphate + NADP + L-Aspartate4-semialdehyde <=> H+ + NADPH + 4-Phospho-L-aspartate  (cytosol)
   Genes: JH815519_1_103
   KEGG R02291; MetaNetX MNXR96039

3. L-Aspartate-4-semialdehyde hydro-lyase (adding pyruvate and cyclizing), EC 4.3.3.7
   Pyruvate + L-Aspartate4-semialdehyde => H2O + H+ + (2S,4S)-4-Hydroxy-2,3,4,5-tetrahydrodipicolinate  (cytosol)
   Genes: JH815520_1_22

4. LL-2,6-Diaminoheptanedioate 2-epimerase, EC 5.1.1.7
   LL-2,6-Diaminopimelate <=> meso-2,6-Diaminopimelate  (cytosol)
   Genes: JH815514_1_186
   KEGG R02735; MetaNetX MNXR97143

5. meso-2,6-diaminoheptanedioate carboxy-lyase (L-lysine-forming), EC 4.1.1.20
   H+ + meso-2,6-Diaminopimelate => CO2 + L-Lysine  (cytosol)
   Genes: JH815514_1_366
   KEGG R00451; MetaNetX MNXR97141

6. N-Succinyl-L-2,6-diaminoheptanedioate:2-oxoglutarate amino-transferase, EC 2.6.1.17
   2-Oxoglutarate + N-Succinyl-L-2,6-diaminopimelate <=> L-Glutamate + N-Succinyl-L-2-amino-6-oxopimelate  (cytosol)
   Genes: JH815517_1_131 or JH815522_1_36
   KEGG R04475; MetaNetX MNXR104301

Subsystem: L-lysine biosynthesis I